Folate metabolism in Acidaminococcus fermentans DSM 20731
Subsystem of AGORA 1.03 Acidaminococcus fermentans DSM 20731, a genome-scale metabolic model of Acidaminococcus fermentans DSM 20731. It holds 29 reactions and 19 genes.

1. 4-amino-4-deoxychorismate synthase, EC 2.6.1.85
   chorismate + L-glutamine → 4-amino-4-deoxychorismate + L-glutamate(1-)  (cytosol)
   Genes: 591001.3.peg.297

2. 4-aminobenzoate synthase, EC 4.1.3.38
   4-amino-4-deoxychorismate → 4-Aminobenzoate + H+ + pyruvate  (cytosol)
   Genes: 591001.3.peg.297

3. dihydropteroate synthase
   2-Amino-4-hydroxy-6-hydroxymethyl-7,8-dihydropteridine + 4-Aminobenzoate → Dihydropteroate + H2O  (cytosol)
   Genes: g.2555.peg.107

4. dihydrofolate synthase, EC 6.3.2.12, 6.3.2.17
   ATP + Dihydropteroate + L-glutamate(1-) → ADP + 7,8-Dihydrofolate + H+ + phosphate  (cytosol)
   Genes: 591001.3.peg.423

5. Dihydrofolate Reductase, EC 1.5.1.3
   7,8-Dihydrofolate + H+ + NADPH ⇌ NADP+ + 5,6,7,8-Tetrahydrofolate  (cytosol)
   Genes: 591001.3.peg.1198

6. Folylpolyglutamate Synthetase
   ATP + 4 L-glutamate(1-) + 5,6,7,8-Tetrahydrofolate → pentaglutamyl folate (THF) + ADP + 3 H2O + H+ + phosphate  (cytosol)
   Genes: 591001.3.peg.423

7. TetrahydrofolateL-glutamate gamma-ligase (ADP-forming), EC 6.3.2.17
   ATP + L-glutamate(1-) + 5,6,7,8-Tetrahydrofolate → ADP + H+ + phosphate + Tetrahydrofolyl-[Glu](2)  (cytosol)
   Genes: g.2555.peg.1400 and g.2555.peg.1400

8. Formate-Tetrahydrofolate Ligase
   ATP + Formate + 5,6,7,8-Tetrahydrofolate → 10-Formyltetrahydrofolate + ADP + phosphate  (cytosol)
   Genes: g.2555.peg.1449

9. Folylpolyglutamate Synthetase (10Fthf)
   10-Formyltetrahydrofolate + ATP + 4 L-glutamate(1-) → 10-formyltetrahydrofolate-[Glu](5) + ADP + 3 H2O + H+ + phosphate  (cytosol)
   Genes: g.2555.peg.1400 and g.2555.peg.1400

10. Methenyltetrahydrofolate Cyclohydrolase, EC 1.5.1.15, 3.5.4.9
   H2O + 5,10-Methenyltetrahydrofolate ⇌ 10-Formyltetrahydrofolate + H+  (cytosol)
   Genes: g.2555.peg.1449 or (g.2555.peg.236 and g.2555.peg.236)

11. Glutamate formiminotransferase (EC 2.1.2.5) @ Glutamate formyltransferase
   5-Formiminotetrahydrofolate + L-glutamate(1-) ⇌ N-Formimidoyl-L-glutamate + H+ + 5,6,7,8-Tetrahydrofolate  (cytosol)
   Genes: g.2555.peg.1577 or g.2555.peg.1152

12. Glycine Cleavage System, EC 1.4.4.2, 1.8.1.4, 2.1.2.10
   Glycine + NAD+ + 5,6,7,8-Tetrahydrofolate → CO2 + 5,10-Methylenetetrahydrofolate + NADH + Ammonium  (cytosol)
   Genes: g.2555.peg.560

13. methylenetetrahydrofolate reductase NADPH2
   5-Methyltetrahydrofolate + NADP+ ⇌ 2 H+ + 5,10-Methylenetetrahydrofolate + NADPH  (cytosol)
   Genes: g.2555.peg.808

14. Methylenetetrahydrofolate Dehydrogenase (NADP), EC 1.5.1.5
   5,10-Methylenetetrahydrofolate + NADP+ ⇌ 5,10-Methenyltetrahydrofolate + NADPH  (cytosol)
   Genes: g.2555.peg.236 and g.2555.peg.236

15. aminomethyltransferase
   5-formyltetrahydrofolate(2-) + H+ ⇌ H2O + 5,10-Methenyltetrahydrofolate  (cytosol)
   Genes: g.2555.peg.560

16. Formiminotetrahydrofolate Cyclodeaminase (Ec 4.3.1.4)
   5-Formiminotetrahydrofolate + 2 H+ ⇌ 5,10-Methenyltetrahydrofolate + Ammonium  (cytosol)
   Genes: g.2555.peg.1396

17. 5-Methyltetrahydrofolate:NAD+ Oxidoreductase / Ec:1.5.1.20
   5-Methyltetrahydrofolate + NAD+ ⇌ 2 H+ + 5,10-Methylenetetrahydrofolate + NADH  (cytosol)
   Genes: g.2555.peg.808

18. dihydropteroate synthase, EC 2.5.1.15
   4-Aminobenzoate + 6-hydroxymethyl-dihydropterin pyrophosphate → Dihydropteroate + Diphosphate  (cytosol)
   Genes: 591001.3.peg.1198

19. dihydropteroate synthase, EC 2.5.1.15
   2-Amino-4-hydroxy-6-hydroxymethyl-7,8-dihydropteridine diphosphate + 4-Aminobenzoate → Dihydropteroate + Diphosphate  (cytosol)
   Genes: g.2555.peg.107

20. alkaline phosphatase (Dihydroneopterin), EC 3.1.3.1
   7,8-dihydroneopterin 3-triphosphate(4-) + 3 H2O → Dihydroneopterin + 2 H+ + 3 phosphate  (cytosol)
   Genes: g.2555.peg.252

21. dihydroneopterin aldolase
   Dihydroneopterin → 6-hydroxymethyl dihydropterin + glycolaldehyde  (cytosol)
   Genes: 591001.3.peg.1200

22. 6-hydroxymethyl-dihydropterin pyrophosphokinase, EC 2.7.6.3
   6-hydroxymethyl dihydropterin + ATP → 6-hydroxymethyl-dihydropterin pyrophosphate + AMP + H+  (cytosol)
   Genes: 591001.3.peg.1197

23. Meso-diaminopimelate D-dehydrogenase
   meso-2,6-Diaminoheptanedioate + H2O + NADP+ ⇌ H+ + L-2-Amino-6-oxopimelate + NADPH + Ammonium  (cytosol)
   Genes: g.2555.peg.79

24. 5-Formethyltetrahydrofolate Cyclo-Ligase, EC 6.3.3.2
   5-formyltetrahydrofolate(2-) + ATP → ADP + 5,10-Methenyltetrahydrofolate + phosphate  (cytosol)
   Genes: g.2555.peg.292

25. 2-amino-4-hydroxy-6-hydroxymethyldihydropteridine diphosphokinase
   2-Amino-4-hydroxy-6-hydroxymethyl-7,8-dihydropteridine + ATP → 2-Amino-4-hydroxy-6-hydroxymethyl-7,8-dihydropteridine diphosphate + AMP + H+  (cytosol)
   Genes: g.2555.peg.373

26. GTP 7, 8-8, 9-Dihydrolase, EC 3.5.4.16
   GTP + H2O → Formamidopyrimidine nucleoside triphosphate  (cytosol)
   Genes: g.2555.peg.716

27. Formamidopyrimidine Nucleoside Triphosphate 7, 8-8, 9-Dihydrolase, EC 3.5.4.16
   Formamidopyrimidine nucleoside triphosphate + H2O → 2,5-Diaminopyrimidine nucleoside triphosphate + Formate + H+  (cytosol)
   Genes: g.2555.peg.716

28. GTP 7, 8-8, 9-Dihydrolase, EC 3.5.4.16
   2,5-Diaminopyrimidine nucleoside triphosphate → 2,5-Diamino-6-(5-triphosphoryl-3,4-trihydroxy-2-oxopentyl)- amino-4-oxopyrimidine  (cytosol)
   Genes: g.2555.peg.716

29. 2-Amino-4-Hydroxy-6- (Erythro-1, 2, 3-Trihydroxypropyl) Dihydropteridine Triphosphate 7, 8-8, 9-Dihydrolase, EC 3.5.4.16
   7,8-dihydroneopterin 3-triphosphate(4-) + H2O → 2,5-Diamino-6-(5-triphosphoryl-3,4-trihydroxy-2-oxopentyl)- amino-4-oxopyrimidine  (cytosol)
   Genes: g.2555.peg.716